# Selenocompound metabolism - Methanothermobacter sp. EMTCatA1
KEGG pathway mete00450
Organism: Methanothermobacter sp. EMTCatA1 (Prokaryotes > Archaea > Methanobacteriota > Methanothermobacter)
Derived from the reference map by orthology, which does not show that the pathway is active here.
Class: Metabolism > Metabolism of other amino acids

[Reactions]
L-Selenocysteine => L-Alanine + Hydrogen selenide. L-Selenocysteine + Reduced acceptor <=> Hydrogen selenide + L-Alanine + Acceptor (R03599, EC 4.4.1.16). Catalysed by cysteine desulfurase / selenocysteine lyase: sufS (tca_01342).
L-Seryl-tRNA(Sec) + Selenophosphoric acid => L-Selenocysteinyl-tRNA(Sec). L-Seryl-tRNA(Sec) + Selenophosphoric acid <=> L-Selenocysteinyl-tRNA(Sec) + Orthophosphate (R08219, EC 2.9.1.1). Catalysed by L-seryl-tRNA(Ser) seleniumtransferase: selA (tca_01852).
Selenohomocysteine => L-Selenomethionine. Selenohomocysteine + 5-Methyltetrahydropteroyltri-L-glutamate <=> L-Selenomethionine + Tetrahydropteroyltri-L-glutamate (R09365, EC 2.1.1.14). Catalysed by 5-methyltetrahydropteroyltriglutamate--homocysteine methyltransferase: metE (tca_00742).
L-Selenomethionine => Selenomethionyl-tRNA(Met). ATP + L-Selenomethionine + tRNA(Met) <=> AMP + Diphosphate + Selenomethionyl-tRNA(Met) (R04773, EC 6.1.1.10). Catalysed by methionyl-tRNA synthetase: metG (tca_00555).
Selenite => Hydrogen selenide. Hydrogen selenide + 3 NADP+ + 3 H2O <=> Selenite + 3 NADPH + 5 H+ (R03596, EC 1.8.1.9). Catalysed by thioredoxin reductase (NADPH): trxB (tca_00683).
Methylselenic acid => Methaneselenol. 2 NADPH + 2 H+ + Methylselenic acid <=> 2 NADP+ + 2 H2O + Methaneselenol (R09372, EC 1.8.1.9). Catalysed by thioredoxin reductase (NADPH): trxB.
